Staphylococcus_aureus_subsp._aureus_N315_GCF_000009645.1 (wupeng1998/PEAR): Lipid Metabolism
Organism: Staphylococcus aureus subsp. aureus N315
115 reactions and 18 genes.
The model file names no subsystems; reactions are grouped by the subsystem or pathway that their identifiers have in BiGG, VMH, KEGG or MetaCyc, so a group may be only a fragment of its pathway.

reaction | equation | compartment | EC | gene rule | PMID
3HACPH: 3R-3-Hydroxybutanoyl-acyl-carrier-protein hydro-lyase | R-3-Hydroxybutanoyl-acyl-carrier protein -> But-2-enoyl-[acyl-carrier protein] + H2O | cytosol | - | WP_000447678.1 | -
3HAD160_2: 3-hydroxyacyl-[acyl-carrier-protein] dehydratase (n-C16:0) | R-3-hydroxypalmitoyl-acyl-carrierprotein- -> H2O + Trans-Hexadec-2-enoyl-[acyl-carrier protein] | cytosol | - | WP_000447678.1 | -
HEDMC: Hexadecanoyl-acyl-carrier protein malonyl-CoA | H+ + NADPH + Trans-Hexadec-2-enoyl-[acyl-carrier protein] -> Hexadecanoyl-acp + NADP+ | cytosol | - | WP_000933195.1 | -
3OXDAM: 3-Oxooctodecanoyl-ACP malonyl-acyl-carrier-protein C-acyltransferase decarboxylating | H+ + Hexadecanoyl-acp + Malonyl-[acyl-carrier protein] -> 3-Oxooctodecanoyl-ACP + Acyl carrier protein + CO2 | cytosol | - | WP_000081231.1 and WP_001100526.1 | -
3HAOR: 3-Hydroxyoctodecanoyl-ACP NADP oxidoreductase | 3-Oxooctodecanoyl-ACP + H+ + NADPH <-> 3-Hydroxyoctodecanoyl-ACP + NADP+ | cytosol | - | WP_000167269.1 | -
TRO2EHL: Trans-Octodec-2-enoyl-ACP hydro-lyase | 3-Hydroxyoctodecanoyl-ACP <-> H2O + Trans-Octodec-2-enoyl-ACP | cytosol | - | WP_000447678.1 | -
TRO2EAO: Trans-Octodec-2-enoyl-ACP NAD oxidoreductase A-specific | H+ + NADPH + Trans-Octodec-2-enoyl-ACP -> NADP+ + Octodecanoyl-ACP | cytosol | - | WP_000933195.1 | -
3OAS200: 3-oxoacyl-[acyl-carrier-protein] synthase (n-C20:0) | H+ + Malonyl-[acyl-carrier protein] + Octodecanoyl-ACP -> 3-Oxo-veganoyl-ACP + Acyl carrier protein + CO2 | cytosol | - | WP_000081231.1 and WP_001100526.1 | -
3OAR200: 3-Hydroxydodecanoyl-ACP NADP oxidoreductase | 3-Oxo-veganoyl-ACP + H+ + NADPH -> 3-Hydroxyveganoyl-ACP + NADP+ | cytosol | - | WP_000167269.1 | -
3HAD200: 3-hydroxyacyl-[acyl-carrier-protein] dehydratase (n-C20:0) | 3-Hydroxyveganoyl-ACP -> H2O + Trans-veg-2-enoyl-ACP | cytosol | - | WP_000447678.1 | -
EAR200x: Enoyl-[acyl-carrier-protein] reductase (NADH) (n-C20-:0) | H+ + NADPH + Trans-veg-2-enoyl-ACP -> NADP+ + Veganoyl-ACP | cytosol | - | WP_000933195.1 | -
2MACPT: 2-methylbutanoyl-CoA acyl-carrier-protein transferase | 2-Methylbutanoyl-CoA + Acyl carrier protein <-> 2-methylbutyryl-ACP + CoA | cytosol | - | WP_000047343.1 | -
4M3OHAT: 4-methyl-3-oxo-hexanoyl-ACP malonyl-acyl-carrier-protein C-acyltransferase decarboxylating | 2-methylbutyryl-ACP + H+ + Malonyl-[acyl-carrier protein] -> 4-methyl-3-oxo-hexanoyl-ACP + Acyl carrier protein + CO2 | cytosol | - | WP_000081231.1 and WP_001100526.1 | -
4M3OXHA: 4-methyl-3-oxo-hexanoyl-ACP NADP oxidoreductase | 4-methyl-3-oxo-hexanoyl-ACP + H+ + NADPH <-> 4-methyl-3-hydroxy-hexanoyl-ACP + NADP+ | cytosol | - | WP_000167269.1 | -
4ISOHELS: 4-methyl-3-hydroxy-hexanoyl-ACP hydro-lyase | 4-methyl-3-hydroxy-hexanoyl-ACP <-> 4-methyl-trans-hex-2-enoyl-ACP + H2O | cytosol | - | WP_000447678.1 | -
4MTHACP: 4-methyl-trans-hex-2-enoyl-ACP NAD oxidoreductase A-specific | 4-methyl-trans-hex-2-enoyl-ACP + H+ + NADPH -> 4-methyl-hexanoyl-ACP + NADP+ | cytosol | - | WP_000933195.1 | -
4MHEAMA: 4-methyl-hexanoyl-ACP malonyl-acyl-carrier-protein C-acyltransferase decarboxylating | 4-methyl-hexanoyl-ACP + H+ + Malonyl-[acyl-carrier protein] -> 6-methyl-3-oxo-octanoyl-ACP + Acyl carrier protein + CO2 | cytosol | - | WP_000081231.1 and WP_001100526.1 | -
6M3OXO: 6-methyl-3-oxo-octanoyl-ACP NADP oxidoreductase | 6-methyl-3-oxo-octanoyl-ACP + H+ + NADPH <-> 6-methyl-3-hydroxy-octanoyl-ACP + NADP+ | cytosol | - | WP_000167269.1 | -
6M3HOAHL: 6-methyl-3-hydroxy-octanoyl-ACP hydro-lyase | 6-methyl-3-hydroxy-octanoyl-ACP <-> 6-methyl-trans-oct-2-enoyl-ACP + H2O | cytosol | - | WP_000447678.1 | -
6MTR2EO: 6-methyl-trans-oct-2-enoyl-ACP NAD oxidoreductase A-specific | 6-methyl-trans-oct-2-enoyl-ACP + H+ + NADPH -> 6-methyl-octanoyl-ACP + NADP+ | cytosol | - | WP_000933195.1 | -
6MOAMCA: 6-methyl-octanoyl-ACP malonyl-acyl-carrier-protein C-acyltransferase decarboxylating | 6-methyl-octanoyl-ACP + H+ + Malonyl-[acyl-carrier protein] -> 8-methyl-3-oxo-decanoyl-ACP + Acyl carrier protein + CO2 | cytosol | - | WP_000081231.1 and WP_001100526.1 | -
8M3OAO: 8-methyl-3-oxo-decanoyl-ACP NADP oxidoreductase | 8-methyl-3-oxo-decanoyl-ACP + H+ + NADPH <-> 8-methyl-3-hydroxy-decanoyl-ACP + NADP+ | cytosol | - | WP_000167269.1 | -
8M3HDAL: 8-methyl-3-hydroxy-decanoyl-ACP hydro-lyase | 8-methyl-3-hydroxy-decanoyl-ACP <-> 8-methyl-trans-dec-2-enoyl-ACP + H2O | cytosol | - | WP_000447678.1 | -
8MT2ACP: 8-methyl-trans-dec-2-enoyl-ACP NAD oxidoreductase A-specific | 8-methyl-trans-dec-2-enoyl-ACP + H+ + NADPH -> 8-methyl-decanoyl-ACP + NADP+ | cytosol | - | WP_000933195.1 | -
8MDAM: 8-methyl-decanoyl-ACP malonyl-acyl-carrier-protein C-acyltransferase decarboxylating | 8-methyl-decanoyl-ACP + H+ + Malonyl-[acyl-carrier protein] -> 3-Oxododecanoyl-[acyl-carrier protein] + Acyl carrier protein + CO2 | cytosol | - | WP_000081231.1 and WP_001100526.1 | -
10M3OACPO: 10-methyl-3-oxo-dodecanoyl-ACP NADP oxidoreductase | 3-Oxododecanoyl-[acyl-carrier protein] + H+ + NADPH -> 10-methyl-3-hydroxy-dodecanoyl-ACP + NADP+ | cytosol | - | WP_000167269.1 | -
2MPCTF: 10-methyl-3-hydroxy-dodecanoyl-ACP hydro-lyase | 10-methyl-3-hydroxy-dodecanoyl-ACP <-> 10-methyl-trans-dodec-2-enoyl-ACP + H2O | cytosol | - | WP_000447678.1 | -
10MTDAO: 10-methyl-trans-dodec-2-enoyl-ACP NAD oxidoreductase A-specific | 10-methyl-trans-dodec-2-enoyl-ACP + H+ + NADPH -> 10-methyl-dodecanoyl-ACP + NADP+ | cytosol | - | WP_000933195.1 | -
10MDOD: 10-methyl-dodecanoyl-ACP malonyl-acyl-carrier-protein C-acyltransferase decarboxylating | 10-methyl-dodecanoyl-ACP + H+ + Malonyl-[acyl-carrier protein] -> 12-methyl-3-oxo-tetra-decanoyl-ACP + Acyl carrier protein + CO2 | cytosol | - | WP_000081231.1 and WP_001100526.1 | -
12M3TDA: 12-methyl-3-oxo-tetra-decanoyl-ACP NADP oxidoreductase | 12-methyl-3-oxo-tetra-decanoyl-ACP + H+ + NADPH <-> 12-methyl-3-hydroxy-tetra-decanoyl-ACP + NADP+ | cytosol | - | WP_000167269.1 | -
12M3HTDH: 12-methyl-3-hydroxy-tetra-decanoyl-ACP hydro-lyase | 12-methyl-3-hydroxy-tetra-decanoyl-ACP <-> 12-methyl-trans-tetra-dec-2-enoyl-ACP + H2O | cytosol | - | WP_000447678.1 | -
12TTACA: 12-methyl-trans-tetra-dec-2-enoyl-ACP NAD oxidoreductase A-specific | 12-methyl-trans-tetra-dec-2-enoyl-ACP + H+ + NADPH -> 12methedecACP c + NADP+ | cytosol | - | WP_000933195.1 | -
MTDACP: 12-methyl-tetra-decanoyl-ACP malonyl-acyl-carrier-protein C-acyltransferase decarboxylating | 12methedecACP c + H+ + Malonyl-[acyl-carrier protein] -> 14-methyl-3-oxo-hexa-decanoyl-ACP + Acyl carrier protein + CO2 | cytosol | - | WP_000081231.1 and WP_001100526.1 | -
14M3OHO: 14-methyl-3-oxo-hexa-decanoyl-ACP NADP oxidoreductase | 14-methyl-3-oxo-hexa-decanoyl-ACP + H+ + NADPH <-> 14-methyl-3-hydroxy-hexa-decanoyl-ACP + NADP+ | cytosol | - | WP_000167269.1 | -
14M3HDEC: 14-methyl-3-hydroxy-hexa-decanoyl-ACP hydro-lyase | 14-methyl-3-hydroxy-hexa-decanoyl-ACP <-> 14-methyl-trans-hexa-dec-2-enoyl-ACP + H2O | cytosol | - | WP_000447678.1 | -
14MTHEAO: 14-methyl-trans-hexa-dec-2-enoyl-ACP NAD oxidoreductase A-specific | 14-methyl-trans-hexa-dec-2-enoyl-ACP + H+ + NADPH -> 14-methyl-hexa-decanoyl-ACP + NADP+ | cytosol | - | WP_000933195.1 | -
14MHDAAD: 14-methyl-hexa-decanoyl-ACP C-acyltransferase decarboxylating | 14-methyl-hexa-decanoyl-ACP + H+ + Malonyl-[acyl-carrier protein] -> 16-methyl-3-oxo-hexa-decanoyl-ACP + Acyl carrier protein + CO2 | cytosol | - | WP_000081231.1 and WP_001100526.1 | -
16M3OHO: 16-methyl-3-hydroxy-hexa-decanoyl-ACP hydro-lyase | 16-methyl-3-oxo-hexa-decanoyl-ACP + H+ + NADPH -> 16-methyl-3-hydroxy-hexa-decanoyl-ACP + NADP+ | cytosol | - | WP_000167269.1 | -
16M3HDEC: 16-methyl-3-hydroxy-hexa-decanoyl-ACP hydro-lyase | 16-methyl-3-hydroxy-hexa-decanoyl-ACP -> 16-methyl-trans-hexa-dec-2-enoyl-ACP + H2O | cytosol | - | WP_000447678.1 | -
16MTHEAO: 16-methyl-trans-hexa-dec-2-enoyl-ACP NAD | 16-methyl-trans-hexa-dec-2-enoyl-ACP + H+ + NADPH -> 16-methyl-hexa-decanoyl-ACP + NADP+ | cytosol | - | WP_000933195.1 | -
TDACPT: Tetradecanoyl-ACP acyl-carrier-protein transferase | CoA + Myristoyl-ACP (n-C14:0ACP) <-> Acyl carrier protein + Tetradecanoyl-CoA (n-C14:0CoA) | cytosol | - | WP_000047343.1 | -
2MPCAC: 2-methylpropionyl-CoA acyl-carrier-protein transferase | Acyl carrier protein + Isobutyryl-CoA <-> CoA + Isobutyryl-ACP | cytosol | - | WP_000047343.1 | -
ISOGL3P: 2-methylpropionyl-ACP malonyl-acyl-carrier-protein C-acyltransferase decarboxylating | H+ + Isobutyryl-ACP + Malonyl-[acyl-carrier protein] -> 4-methyl-3-oxo-pentanoyl-ACP + Acyl carrier protein + CO2 | cytosol | - | WP_000081231.1 and WP_001100526.1 | -
4M3OPAO: 4-methyl-3-oxo-pentanoyl-ACP NADP oxidoreductase | 4-methyl-3-oxo-pentanoyl-ACP + H+ + NADPH <-> 4-methyl-3-hydroxy-pentanoyl-ACP + NADP+ | cytosol | - | WP_000167269.1 | -
4M3G3P: 4-methyl-3-hydroxy-pentanoyl-ACP hydro-lyase | 4-methyl-3-hydroxy-pentanoyl-ACP <-> 4-methyl-trans-pent-2-enoyl-ACP + H2O | cytosol | - | WP_000447678.1 | -
4MTRPE: 4-methyl-trans-pent-2-enoyl-ACP NAD oxidoreductase A-specific | 4-methyl-trans-pent-2-enoyl-ACP + H+ + NADPH -> 4-methyl-pentanoyl-ACP + NADP+ | cytosol | - | WP_000933195.1 | -
4METPAC: 4-methyl-pentanoyl-ACP malonyl-acyl-carrier-protein C-acyltransferase decarboxylating | 4-methyl-pentanoyl-ACP + H+ + Malonyl-[acyl-carrier protein] -> 6-methyl-3-oxo-heptanoyl-ACP + Acyl carrier protein + CO2 | cytosol | - | WP_000081231.1 and WP_001100526.1 | -
6M3OHAO: 6-methyl-3-oxo-heptanoyl-ACP NADP oxidoreductase | 6-methyl-3-oxo-heptanoyl-ACP + H+ + NADPH <-> 6-methyl-3-hydroxy-heptanoyl-ACP + NADP+ | cytosol | - | WP_000167269.1 | -
6M3HHL: 6-methyl-3-hydroxy-heptanoyl-ACP hydro-lyase | 6-methyl-3-hydroxy-heptanoyl-ACP <-> 6-methyl-trans-hept-2-enoyl-ACP + H2O | cytosol | - | WP_000447678.1 | -
6MTHAO: 6-methyl-trans-hept-2-enoyl-ACP NAD oxidoreductase A-specific | 6-methyl-trans-hept-2-enoyl-ACP + H+ + NADPH -> 6-methyl-heptanoyl-ACP + NADP+ | cytosol | - | WP_000933195.1 | -
6MHACPA: 6-methyl-heptanoyl-ACP malonyl-acyl-carrier-protein C-acyltransferase decarboxylating | 6-methyl-heptanoyl-ACP + H+ + Malonyl-[acyl-carrier protein] -> 8-methyl-3-oxo-nonanoyl-ACP + Acyl carrier protein + CO2 | cytosol | - | WP_000081231.1 and WP_001100526.1 | -
8M3ONO: 8-methyl-3-oxo-nonanoyl-ACP NADP oxidoreductase | 8-methyl-3-oxo-nonanoyl-ACP + H+ + NADPH <-> 8-methyl-3-hydroxy-nonanoyl-ACP + NADP+ | cytosol | - | WP_000167269.1 | -
8M3HNAHL: 8-methyl-3-hydroxy-nonanoyl-ACP hydro-lyase | 8-methyl-3-hydroxy-nonanoyl-ACP <-> 8-methyl-trans-non-2-enoyl-ACP + H2O | cytosol | - | WP_000447678.1 | -
8METNO: 8-methyl-trans-non-2-enoyl-ACP NAD oxidoreductase A-specific | 8-methyl-trans-non-2-enoyl-ACP + H+ + NADPH -> 8-methyl-nonanoyl-ACP + NADP+ | cytosol | - | WP_000933195.1 | -
8MNAMC: 8-methyl-nonanoyl-ACP malonyl-acyl-carrier-protein C-acyltransferase decarboxylating | 8-methyl-nonanoyl-ACP + H+ + Malonyl-[acyl-carrier protein] -> 10-methyl-3-oxo-undecanoyl-ACP + Acyl carrier protein + CO2 | cytosol | - | WP_000081231.1 and WP_001100526.1 | -
10M3OUO: 10-methyl-3-oxo-undecanoyl-ACP NADP oxidoreductase | 10-methyl-3-oxo-undecanoyl-ACP + H+ + NADPH <-> 10-methyl-3-hydroxy-undecanoyl-ACP + NADP+ | cytosol | - | WP_000167269.1 | -
10M3HDHL: 10-methyl-3-hydroxy-undecanoyl-ACP hydro-lyase | 10-methyl-3-hydroxy-undecanoyl-ACP <-> 10-methyl-trans-undec-2-enoyl-ACP + H2O | cytosol | - | WP_000447678.1 | -
10MTU2A: 10-methyl-trans-undec-2-enoyl-ACP NAD oxidoreductase A-specific | 10-methyl-trans-undec-2-enoyl-ACP + H+ + NADPH -> 10-methyl-undecanoyl-ACP + NADP+ | cytosol | - | WP_000933195.1 | -
10MUAM: 10-methyl-undecanoyl-ACP malonyl-acyl-carrier-protein C-acyltransferase decarboxylating | 10-methyl-undecanoyl-ACP + H+ + Malonyl-[acyl-carrier protein] -> 12-methyl-3-oxo-tridecanoyl-ACP + Acyl carrier protein + CO2 | cytosol | - | WP_000081231.1 and WP_001100526.1 | -
12M3OXOT: 12-methyl-3-oxo-tridecanoyl-ACP NADP oxidoreductase | 12-methyl-3-oxo-tridecanoyl-ACP + H+ + NADPH <-> 12-methyl-3-hydroxy-tridecanoyl-ACP + NADP+ | cytosol | - | WP_000167269.1 | -
12M3HTHL: 12-methyl-3-hydroxy-tridecanoyl-ACP hydro-lyase | 12-methyl-3-hydroxy-tridecanoyl-ACP <-> 12-methyl-trans-tridec-2-enoyl-ACP + H2O | cytosol | - | WP_000447678.1 | -
12MTT2E: 12-methyl-trans-tridec-2-enoyl-ACP NAD oxidoreductase A-specific | 12-methyl-trans-tridec-2-enoyl-ACP + H+ + NADPH -> 12-methyl-tridecanoyl-ACP + NADP+ | cytosol | - | WP_000933195.1 | -
12MTACPM: 12-methyl-tridecanoyl-ACP malonyl-acyl-carrier-protein C-acyltransferase decarboxylating | 12-methyl-tridecanoyl-ACP + H+ + Malonyl-[acyl-carrier protein] -> 14-methyl-3-oxo-pentadecanoyl-ACP + Acyl carrier protein + CO2 | cytosol | - | WP_000081231.1 and WP_001100526.1 | -
14M3OP: 14-methyl-3-oxo-pentadecanoyl-ACP NADP oxidoreductase | 14-methyl-3-oxo-pentadecanoyl-ACP + H+ + NADPH <-> 14-methyl-3-hydroxy-pentadecanoyl-ACP + NADP+ | cytosol | - | WP_000167269.1 | -
14M3HPAHL: 14-methyl-3-hydroxy-pentadecanoyl-ACP hydro-lyase | 14-methyl-3-hydroxy-pentadecanoyl-ACP <-> 14-methyl-trans-pentadec-2-enoyl-ACP + H2O | cytosol | - | WP_000447678.1 | -
14MTP2EA: 14-methyl-trans-pentadec-2-enoyl-ACP NAD oxidoreductase A-specific | 14-methyl-trans-pentadec-2-enoyl-ACP + H+ + NADPH -> 14-methyl-pentadecanoyl-ACP + NADP+ | cytosol | - | WP_000933195.1 | -
14MTACPM: 14-methyl-tridecanoyl-ACP malonyl-acyl-carrier-protein C-acyltransferase | 14-methyl-pentadecanoyl-ACP + H+ + Malonyl-[acyl-carrier protein] -> 16-methyl-3-oxo-pentadecanoyl-ACP + Acyl carrier protein + CO2 | cytosol | - | WP_000081231.1 and WP_001100526.1 | -
16M3OP: 16-methyl-3-oxo-pentadecanoyl-ACP NADP oxidoreductase | 16-methyl-3-oxo-pentadecanoyl-ACP + H+ + NADPH -> 16-methyl-3-hydroxy-pentadecanoyl-ACP + NADP+ | cytosol | - | WP_000167269.1 | -
16M3HPAHL: 16-methyl-3-hydroxy-pentadecanoyl-ACP hydro-lyase | 16-methyl-3-hydroxy-pentadecanoyl-ACP -> 16-methyl-trans-pentadec-2-enoyl-ACP NAD oxidoreductase A-specific + H2O | cytosol | - | WP_000447678.1 | -
16MTP2EA: 14-methyl-trans-pentadec-2-enoyl-ACP NAD oxidoreductase A-specifi | 16-methyl-trans-pentadec-2-enoyl-ACP NAD oxidoreductase A-specific + H+ + NADPH -> 16-methyl-pentadecanoyl-ACP + NADP+ | cytosol | - | WP_000933195.1 | -
3MBCOT: 3-methylbutanoyl-CoA acyl-carrier-protein transferase | Acyl carrier protein + Isovaleryl-CoA <-> CoA + Isovaleryl-ACP | cytosol | - | WP_000047343.1 | -
3METHMCAC: 3-methylbutanoyl-ACP malonyl-acyl-carrier-protein C-acyltransferase decarboxylating | H+ + Isovaleryl-ACP + Malonyl-[acyl-carrier protein] -> 5-methyl-3-oxo-hexanoyl-ACP + Acyl carrier protein + CO2 | cytosol | - | WP_000081231.1 and WP_001100526.1 | -
5MET3OH: 5-methyl-3-oxo-hexanoyl-ACP NADP oxidoreductase | 5-methyl-3-oxo-hexanoyl-ACP + H+ + NADPH <-> 5-methyl-3-hydroxy-hexanoyl-ACP + NADP+ | cytosol | - | WP_000167269.1 | -
5M3HHAL: 5-methyl-3-hydroxy-hexanoyl-ACP hydro-lyase | 5-methyl-3-hydroxy-hexanoyl-ACP <-> 5-methyl-trans-hex-2-enoyl-ACP + H2O | cytosol | - | WP_000447678.1 | -
5MTH2EO: 5-methyl-trans-hex-2-enoyl-ACP NAD oxidoreductase A-specific | 5-methyl-trans-hex-2-enoyl-ACP + H+ + NADPH -> 5-methyl-hexanoyl-ACP + NADP+ | cytosol | - | WP_000933195.1 | -
5MHACC: 5-methyl-hexanoyl-ACP malonyl-acyl-carrier-protein C-acyltransferase decarboxylating | 5-methyl-hexanoyl-ACP + H+ + Malonyl-[acyl-carrier protein] -> 7-methyl-3-oxo-octanoyl-ACP + Acyl carrier protein + CO2 | cytosol | - | WP_000081231.1 and WP_001100526.1 | -
7M3ODO: 7-methyl-3-oxo-octanoyl-ACP NADP oxidoreductase | 7-methyl-3-oxo-octanoyl-ACP + H+ + NADPH <-> 7-methyl-3-hydroxy-octanoyl-ACP + NADP+ | cytosol | - | WP_000167269.1 | -
7M3HOACPL: 7-methyl-3-hydroxy-octanoyl-ACP hydro-lyase | 7-methyl-3-hydroxy-octanoyl-ACP <-> 7-methyl-trans-oct-2-enoyl-ACP + H2O | cytosol | - | WP_000447678.1 | -
7MTROCAC: 7-methyl-trans-oct-2-enoyl-ACP NAD oxidoreductase A-specific | 7-methyl-trans-oct-2-enoyl-ACP + H+ + NADPH -> 7-methyl-octanoyl-ACP + NADP+ | cytosol | - | WP_000933195.1 | -
7MOACA: 7-methyl-octanoyl-ACP malonyl-acyl-carrier-protein C-acyltransferase decarboxylating | 7-methyl-octanoyl-ACP + H+ + Malonyl-[acyl-carrier protein] -> 9-methyl-3-oxo-decanoyl-ACP + Acyl carrier protein + CO2 | cytosol | - | WP_000081231.1 and WP_001100526.1 | -
9M3OXPA: 9-methyl-3-oxo-decanoyl-ACP NADP oxidoreductase | 9-methyl-3-oxo-decanoyl-ACP + H+ + NADPH <-> 9-methyl-3-hydroxy-decanoyl-ACP + NADP+ | cytosol | - | WP_000167269.1 | -
9M3HDL: 9-methyl-3-hydroxy-decanoyl-ACP hydro-lyase | 9-methyl-3-hydroxy-decanoyl-ACP <-> 9-methyl-trans-dec-2-enoyl-ACP + H2O | cytosol | - | WP_000447678.1 | -
9MDACP: 9-methyl-trans-dec-2-enoyl-ACP NAD oxidoreductase A-specific | 9-methyl-trans-dec-2-enoyl-ACP + H+ + NADPH -> 9-methyl-decanoyl-ACP + NADP+ | cytosol | - | WP_000933195.1 | -
9MDAM: 9-methyl-decanoyl-ACP malonyl-acyl-carrier-protein C-acyltransferase decarboxylating | 9-methyl-decanoyl-ACP + H+ + Malonyl-[acyl-carrier protein] -> 11-methyl-3-oxo-dodecanoyl-ACP + Acyl carrier protein + CO2 | cytosol | - | WP_000081231.1 and WP_001100526.1 | -
11M3ODO: 11-methyl-3-oxo-dodecanoyl-ACP NADP oxidoreductase | 11-methyl-3-oxo-dodecanoyl-ACP + H+ + NADPH <-> 11-methyl-3-hydroxy-dodecanoyl-ACP + NADP+ | cytosol | - | WP_000167269.1 | -
11MHDOD: 11-methyl-3-hydroxy-dodecanoyl-ACP hydro-lyase | 11-methyl-3-hydroxy-dodecanoyl-ACP <-> 11-methyl-trans-dodec-2-enoyl-ACP + H2O | cytosol | - | WP_000447678.1 | -
11MTRDOC: 11-methyl-trans-dodec-2-enoyl-ACP NAD oxidoreductase A-specific | 11-methyl-trans-dodec-2-enoyl-ACP + H+ + NADPH -> 11-methyl-dodecanoyl-ACP + NADP+ | cytosol | - | WP_000933195.1 | -
11MDAMCA: 11-methyl-dodecanoyl-ACP malonyl-acyl-carrier-protein C-acyltransferase decarboxylating | 11-methyl-dodecanoyl-ACP + H+ + Malonyl-[acyl-carrier protein] -> 13-methyl-3-oxo-tetra-decanoyl-ACP + Acyl carrier protein + CO2 | cytosol | - | WP_000081231.1 and WP_001100526.1 | -
13M3OTDAO: 13-methyl-3-oxo-tetra-decanoyl-ACP NADP oxidoreductase | 13-methyl-3-oxo-tetra-decanoyl-ACP + H+ + NADPH <-> 13-methyl-3-hydroxy-tetra-decanoyl-ACP + NADP+ | cytosol | - | WP_000167269.1 | -
13M3HTDAHL: 13-methyl-3-hydroxy-tetra-decanoyl-ACP hydro-lyase | 13-methyl-3-hydroxy-tetra-decanoyl-ACP <-> 13-methyl-trans-tetra-dec-2-enoyl-ACP + H2O | cytosol | - | WP_000447678.1 | -
13MTTDAO: 13-methyl-trans-tetra-dec-2-enoyl-ACP NAD oxidoreductase A-specific | 13-methyl-trans-tetra-dec-2-enoyl-ACP + H+ + NADPH -> 13-methyl-tetra-decanoyl-ACP + NADP+ | cytosol | - | WP_000933195.1 | -
13MTDAM: 13-methyl-tetra-decanoyl-ACP malonyl-acyl-carrier-protein C-acyltransferase decarboxylating | 13-methyl-tetra-decanoyl-ACP + H+ + Malonyl-[acyl-carrier protein] -> 15-methyl-3-oxo-hexa-decanoyl-ACP + Acyl carrier protein + CO2 | cytosol | - | WP_000081231.1 and WP_001100526.1 | -
15M3OHAO: 15-methyl-3-oxo-hexa-decanoyl-ACP NADP oxidoreductase | 15-methyl-3-oxo-hexa-decanoyl-ACP + H+ + NADPH <-> 15-methyl-3-hydroxy-hexa-decanoyl-ACP + NADP+ | cytosol | - | WP_000167269.1 | -
15M3HEXDA: 15-methyl-3-hydroxy-hexa-decanoyl-ACP hydro-lyase | 15-methyl-3-hydroxy-hexa-decanoyl-ACP -> 15-methyl-trans-hexa-dec-2-enoyl-ACP + H2O | cytosol | - | WP_000447678.1 | -
15MTHACP: 15-methyl-trans-hexa-dec-2-enoyl-ACP NAD oxidoreductase A-specific | 15-methyl-trans-hexa-dec-2-enoyl-ACP + H+ + NADPH -> 15-methyl-hexa-decanoyl-ACP + NADP+ | cytosol | - | WP_000933195.1 | -
15MHDAAD: 15-methyl-hexa-decanoyl-ACP C-acyltransferase decarboxylating | 15-methyl-hexa-decanoyl-ACP + H+ + Malonyl-[acyl-carrier protein] -> 17-methyl-3-oxo-hexa-decanoyl-ACP + Acyl carrier protein + CO2 | cytosol | - | WP_000081231.1 and WP_001100526.1 | -
17M3OHO: 17-methyl-3-hydroxy-hexa-decanoyl-ACP hydro-lyase | 17-methyl-3-oxo-hexa-decanoyl-ACP + H+ + NADPH -> 17-methyl-3-hydroxy-hexa-decanoyl-ACP + NADP+ | cytosol | - | WP_000167269.1 | -
17M3HDEC: 17-methyl-3-hydroxy-hexa-decanoyl-ACP hydro-lyase | 17-methyl-3-hydroxy-hexa-decanoyl-ACP -> 17-methyl-trans-hexa-dec-2-enoyl-ACP + H2O | cytosol | - | WP_000447678.1 | -
17MTHEAO: 17-methyl-trans-hexa-dec-2-enoyl-ACP NAD | 17-methyl-trans-hexa-dec-2-enoyl-ACP + H+ + NADPH -> 17-methyl-hexa-decanoyl-ACP + NADP+ | cytosol | - | WP_000933195.1 | -
G3PAT140_c: Glycerol-3-phosphate: acyl-coa acyltransferase C14:0 | Glycerol 3-phosphate + Tetradecanoyl-CoA (n-C14:0CoA) -> 1-tetradecanoyl-sn-glycerol 3-phosphate + CoA | cytosol | 2.3.1.15 | (WP_000972779.1 and WP_001548538.1) or (WP_000239753.1 and WP_000972779.1) | -
3HOXTPP: 3R-3-Hydroxybutanoyl-acyl-carrier protein NADP oxidoreductase | NADP+ + R-3-Hydroxybutanoyl-acyl-carrier protein -> Acetoacetyl-ACP + H+ + NADPH | cytosol | - | WP_000167269.1 | -
3OAS120_2: 3-oxoacyl-[acyl-carrier-protein] synthase (n-C12:0) | Decanoyl-ACP (n-C10:0ACP) + H+ + Malonyl-[acyl-carrier protein] -> 3-oxododecanoyl-acp + Acyl carrier protein + CO2 | cytosol | - | WP_000081231.1 and WP_001100526.1 | -
3OAR120_2: 3-oxoacyl-[acyl-carrier-protein] reductase (n-C12:0) | (R)-3-Hydroxydodecanoyl-[acyl-carrier protein] + NADP+ <-> 3-oxododecanoyl-acp + H+ + NADPH | cytosol | - | WP_000167269.1 | -
3OAS160_2: 3-oxoacyl-[acyl-carrier-protein] synthase (n-C16:0) | H+ + Malonyl-[acyl-carrier protein] + Myristoyl-ACP (n-C14:0ACP) -> 3-oxohexadecanoyl-acp + Acyl carrier protein + CO2 | cytosol | - | WP_000081231.1 and WP_001100526.1 | -
3OAR160_2: 3-oxoacyl-[acyl-carrier-protein] reductase (n-C16:0) | R-3-hydroxypalmitoyl-acyl-carrierprotein- + NADP+ <-> 3-oxohexadecanoyl-acp + H+ + NADPH | cytosol | - | WP_000167269.1 | -
3OAS80_2: 3-oxoacyl-[acyl-carrier-protein] synthase (n-C8:0) | H+ + Hexanoyl-ACP (n-C6:0ACP) + Malonyl-[acyl-carrier protein] -> 3-oxooctanoyl-acp + Acyl carrier protein + CO2 | cytosol | - | WP_000081231.1 and WP_001100526.1 | -
3OAR80_2: 3-oxoacyl-[acyl-carrier-protein] reductase (n-C8:0) | R-3-Hydroxyoctanoyl-acyl-carrier protein + NADP+ <-> 3-oxooctanoyl-acp + H+ + NADPH | cytosol | - | WP_000167269.1 | -
GPDDA4_1: Glycerophosphodiester phosphodiesterase (Glycerophosphoglycerol) | Glycerophosphoglycerol [extracellular space] + H2O [cytosol] -> Glycerol 3-phosphate [cytosol] + Glycerol [cytosol] + H+ [cytosol] | several | - | WP_000958858.1 or WP_000822589.1 or WP_000185319.1 or WP_000757575.1 or WP_000174284.1 | -
BKDC1: S-2-methylbutanoyl-CoA enzyme N6-dihydrolipoyllysine | S-(2-Methylbutanoyl)-dihydrolipoamide + CoA <-> 2-Methylbutanoyl-CoA + Dihydrolipoamide | cytosol | - | WP_000406838.1 | -
AT_MBD2: 2-methylpropanoyl-CoA enzyme N6-dihydrolipoyllysine | Dihydrolipoamide + Isobutyryl-CoA <-> S-(2-Methylpropanoyl)-dihydrolipoamide + CoA | cytosol | - | WP_000406838.1 | -
3HAD80_2: 3-hydroxyacyl-[acyl-carrier-protein] dehydratase (n-C8:0) | R-3-Hydroxyoctanoyl-acyl-carrier protein -> H2O + Trans-Oct-2-enoyl-[acyl-carrier protein] | cytosol | - | WP_000447678.1 | -
BTCCPL: Biotin-carboxyl-carrier-protein carbon-dioxide ligase ADP-forming | ATP + Holo-carboxylase + Bicarbonate -> ADP + Carboxybiotin-carboxyl-carrier protein + H+ + Phosphate | cytosol | - | WP_000049921.1 and WP_000756612.1 and WP_001009516.1 | -
GPDDA1_1: Glycerophosphodiester phosphodiesterase (Glycerophosphocholine) | Sn-Glycero-3-phosphocholine + H2O -> Choline + Glycerol 3-phosphate + H+ | extracellular space | - | WP_000958858.1 or WP_000822589.1 or WP_000185319.1 or WP_000757575.1 or WP_000174284.1 | -
GPDDA2_1: Glycerophosphodiester phosphodiesterase (Glycerophosphoethanolamine) | Glycerophosphoglycerol + H2O -> Glycerol 3-phosphate + Glycerol + H+ | extracellular space | - | WP_000958858.1 or WP_000822589.1 or WP_000185319.1 or WP_000757575.1 or WP_000174284.1 | -
GPDDA3_1: Glycerophosphodiester phosphodiesterase (Glycerophosphoserine) | Glycerophosphoserine + H2O -> Glycerol 3-phosphate + H+ + L-Serine | extracellular space | - | WP_000958858.1 or WP_000822589.1 or WP_000185319.1 or WP_000757575.1 or WP_000174284.1 | -

Genes: WP_000972779.1, WP_001548538.1, WP_000239753.1, WP_000167269.1, WP_000081231.1, WP_001100526.1, WP_000933195.1, WP_000447678.1, WP_000047343.1, WP_000958858.1, WP_000822589.1, WP_000185319.1, WP_000757575.1, WP_000174284.1, WP_000406838.1, WP_000049921.1, WP_000756612.1, WP_001009516.1